Glycolysis / Gluconeogenesis in Escherichia coli O1:K1 / APEC
Subsystem of Path2Models BMID000000140264, a genome-scale metabolic model of Escherichia coli O1:K1 / APEC. It holds 45 reactions and 66 genes.
The model assigns no subsystems; reactions are grouped by the KEGG pathway of their KEGG reaction, so a group may be only a fragment of its pathway. Arrows are two-way because the pipeline did not curate directions.

1. D-fructose-1,6-bisphosphate D-glyceraldehyde-3-phosphate-lyase (glycerone-phosphate-forming) (MNXR2184_i), EC 4.1.2.13
   D-fructofuranose 1,6-bisphosphate(4-) <=> D-glyceraldehyde 3-phosphate + glycerone phosphate  (intracellular)
   Genes: APECO1_2802 or APECO1_2803 or APECO1_3608 or APECO1_4448

2. D-glyceraldehyde-3-phosphate:NAD+ oxidoreductase (phosphorylating) (MNXR2549_i), EC 1.2.1.12, 1.2.1.13, 1.2.1.59
   H(+) + NADH(2-) + 3-phosphonato-D-glyceroyl phosphate(4-) <=> D-glyceraldehyde 3-phosphate + NAD(+) + phosphate  (intracellular)
   Genes: APECO1_567 or APECO1_847

3. D-glyceraldehyde-3-phosphate aldose-ketose-isomerase (MNXR5115_i), EC 5.3.1.1
   glycerone phosphate <=> D-glyceraldehyde 3-phosphate  (intracellular)
   Genes: APECO1_2550

4. D-glyceraldehyde-3-phosphate:NADP+ oxidoreductase (phosphorylating) (MNXR2550_i), EC 1.2.1.13, 1.2.1.59
   H(+) + 3-phosphonato-D-glyceroyl phosphate(4-) + NADPH <=> NADP(+) + D-glyceraldehyde 3-phosphate + phosphate  (intracellular)
   Genes: APECO1_567 or APECO1_847

5. Ethanol:NADP+ oxidoreductase (MNXR649_i), EC 1.1.1.1, 1.1.1.184, 1.1.1.191, 1.1.1.2, 1.1.1.21, 1.1.1.215, 1.1.1.263, 1.1.1.265, 1.1.1.283, 1.1.1.71, 1.1.1.72, 1.1.1.79, 1.1.1.91
   H(+) + NADPH + acetaldehyde <=> ethanol + NADP(+)  (intracellular)
   Genes: APECO1_1645 or APECO1_2864 or APECO1_355 or APECO1_4104 or APECO1_614

6. ethanol:NAD+ oxidoreductase (MNXR648_i), EC 1.1.1.1, 1.1.1.6, 1.1.1.71, 1.1.1.78
   H(+) + NADH(2-) + acetaldehyde <=> ethanol + NAD(+)  (intracellular)
   Genes: APECO1_1645 or APECO1_2864 or APECO1_355 or APECO1_614 or APECO1_4104

7. ethanol:cytochrome c oxidoreductase (MNXR59803_i), EC 1.1.2.8
   2 H(+) + 2 ferrocytochrome c + acetaldehyde <=> 2 ferricytochrome c + ethanol  (intracellular)
   Genes: APECO1_1645 or APECO1_2864 or APECO1_355 or APECO1_4104 or APECO1_614

8. ethanol:cytochrome c oxidoreductase (MNXR61040_i), EC 1.1.2.7
   2 H(+) + 2 a reduced cytochrome cL + acetaldehyde <=> ethanol + 2 Cytochrome cL  (intracellular)
   Genes: APECO1_1645 or APECO1_2864 or APECO1_355 or APECO1_4104 or APECO1_614

9. (S)-Lactate:NAD+ oxidoreductase (MNXR3215_i), EC 1.1.1.27
   H(+) + NADH(2-) + pyruvate <=> (S)-lactate + NAD(+)  (intracellular)
   Genes: APECO1_2404 or APECO1_2850

10. enzyme N6-(dihydrolipoyl)lysine:NAD+ oxidoreductase (MNXR60456_i), EC 1.8.1.4
   H(+) + NADH(2-) + Enzyme N6-(lipoyl)lysine <=> dihydrolipoylprotein + NAD(+)  (intracellular)
   Genes: APECO1_1869 or APECO1_2408 or APECO1_1352 or APECO1_1353 or APECO1_2409 or APECO1_2410 or APECO1_1870 or APECO1_1871

11. acetyl-CoA:enzyme N6-(dihydrolipoyl)lysine S-acetyltransferase (MNXR15075_i), EC 2.3.1.12
   dihydrolipoylprotein + acetyl-CoA(4-) <=> CoA + [Dihydrolipoyllysine-residue acetyltransferase] S-acetyldihydrolipoyllysine  (intracellular)
   Genes: APECO1_1870 or APECO1_1869 or APECO1_1871 or APECO1_2408

12. R03270 (MNXR59470_i), EC 1.2.4.1
   H(+) + [Dihydrolipoyllysine-residue acetyltransferase] S-acetyldihydrolipoyllysine + Thiamine diphosphate <=> 2-Hydroxyethyl-ThPP + Enzyme N6-(lipoyl)lysine  (intracellular)
   Genes: APECO1_1871 or APECO1_1869 or APECO1_1870 or APECO1_2408

13. pyruvate:thiamin diphosphate acetaldehydetransferase (decarboxylating) (MNXR59103_i), EC 1.2.4.1, 2.2.1.6, 4.1.1.1
   H(+) + H(+) + pyruvate + Thiamine diphosphate <=> CO(2) + 2-Hydroxyethyl-ThPP  (intracellular)
   Genes: APECO1_1871 or APECO1_1906 or APECO1_1907 or APECO1_2702 or APECO1_2703 or APECO1_2781 or APECO1_2782 or APECO1_1869 or APECO1_1870 or APECO1_2408

14. ATP:oxaloacetate carboxy-lyase (transphosphorylating;phosphoenolpyruvate-forming) (MNXR4383_i), EC 4.1.1.49
   CO(2) + ADP + phosphoenolpyruvate <=> ATP + oxaloacetate  (intracellular)
   Genes: APECO1_3061 or APECO1_2511

15. GTP:oxaloacetate carboxy-lyase (adding GTP;phosphoenolpyruvate-forming) (MNXR55831_i), EC 4.1.1.32
   H(+) + oxaloacetate + GTP <=> CO(2) + GDP(2-) + phosphoenolpyruvate  (intracellular)
   Genes: APECO1_2511 or APECO1_3061

16. pyruvate:ferredoxin 2-oxidoreductase (CoA-acetylating) (MNXR56605_i), EC 1.2.7.-, 1.2.7.1
   H(+) + CO(2) + reduced ferredoxin + acetyl-CoA(4-) <=> CoA + oxidized ferredoxin + pyruvate  (intracellular)
   Genes: APECO1_1270 or APECO1_15 or APECO1_1869 or APECO1_1870 or APECO1_1871 or APECO1_2293 or APECO1_2408 or APECO1_2516 or APECO1_3310 or APECO1_551

17. ATP:pyruvate 2-O-phosphotransferase (MNXR4545_i), EC 2.7.1.40
   pyruvate + ATP <=> H(+) + ADP + phosphoenolpyruvate  (intracellular)
   Genes: APECO1_754 or APECO1_904 or APECO1_4006 or APECO1_778

18. 2-phospho-D-glycerate hydro-lyase (phosphoenolpyruvate-forming) (MNXR1898_i), EC 4.2.1.11
   H2O + phosphoenolpyruvate <=> 2-phospho-D-glycerate  (intracellular)
   Genes: APECO1_3751

19. 2-Phospho-D-glycerate 2,3-phosphomutase (MNXR4195_i), EC 5.4.2.1, 5.4.2.4
   3-phospho-D-glycerate <=> 2-phospho-D-glycerate  (intracellular)
   Genes: APECO1_1333 or APECO1_1984 or APECO1_2843

20. ITP:oxaloacetate carboxy-lyase (adding ITP; phosphoenolpyruvate-forming) (MNXR57656_i), EC 4.1.1.32, 4.1.1.49
   H(+) + CO(2) + phosphoenolpyruvate + IDP <=> ITP(3-) + oxaloacetate  (intracellular)
   Genes: APECO1_2511 or APECO1_3061

21. ATP:D-fructose-6-phosphate 1-phosphotransferase (MNXR39694_i), EC 2.7.1.11
   H(+) + D-fructofuranose 1,6-bisphosphate(4-) + ADP <=> ATP + beta-D-fructofuranose 6-phosphate(2-)  (intracellular)
   Genes: APECO1_2553 or APECO1_793 or APECO1_2160 or APECO1_2544

22. D-Fructose-1,6-bisphosphate 1-phosphohydrolase (MNXR39683_i), EC 3.1.3.11
   H2O + D-fructofuranose 1,6-bisphosphate(4-) <=> beta-D-fructofuranose 6-phosphate(2-) + phosphate  (intracellular)
   Genes: APECO1_2160 or APECO1_2544 or APECO1_2553 or APECO1_793

23. alpha-D-Glucose 6-phosphate ketol-isomerase (MNXR35757_i), EC 5.3.1.9
   beta-D-fructofuranose 6-phosphate(2-) <=> alpha-D-glucose 6-phosphate(2-)  (intracellular)
   Genes: APECO1_2443

24. Protein-N(pai)-phosphohistidine:sugar N(pai)-phosphotransferase (MNXR15133_i), EC 2.7.1.69
   2 H(+) + alpha-D-glucose 6-phosphate(2-) + Protein histidine <=> D-glucopyranose + Protein N(pi)-phospho-L-histidine  (intracellular)
   Genes: APECO1_182 or APECO1_3690 or APECO1_4128 or APECO1_704

25. Protein-N(pai)-phosphohistidine:sugar N(pai)-phosphotransferase (MNXR15929_i), EC 2.7.1.69
   2 H(+) + arbutin 6-phosphate + Protein histidine <=> hydroquinone O-beta-D-glucopyranoside + Protein N(pi)-phospho-L-histidine  (intracellular)
   Genes: APECO1_3811 or APECO1_4128

26. Protein-N(pai)-phosphohistidine:sugar N(pai)-phosphotransferase (MNXR59641_i), EC 2.7.1.69
   2 H(+) + salicin-6-phosphate + Protein histidine <=> salicin + Protein N(pi)-phospho-L-histidine  (intracellular)
   Genes: APECO1_3811 or APECO1_4128

27. alpha-D-Glucose 1-phosphate 1,6-phosphomutase (MNXR34277_i), EC 5.4.2.10, 5.4.2.2, 5.4.2.5, 5.4.2.6, 5.4.2.8
   alpha-D-glucose 6-phosphate(2-) <=> alpha-D-glucose 1-phosphate(2-)  (intracellular)
   Genes: APECO1_1376

28. alpha-D-glucose-1-phosphate phosphohydrolase (MNXR35543_i), EC 3.1.3.10
   H2O + alpha-D-glucose 1-phosphate(2-) <=> phosphate + alpha-D-glucose  (intracellular)
   Genes: APECO1_94

29. D-glucose 1-epimerase (MNXR6549_i), EC 5.1.3.3
   beta-D-glucose <=> alpha-D-glucose  (intracellular)
   Genes: APECO1_1332

30. ATP:alpha-D-glucose 6-phosphotransferase (MNXR14890_i), EC 2.7.1.1, 2.7.1.2
   H(+) + alpha-D-glucose 6-phosphate(2-) + ADP <=> ATP + alpha-D-glucose  (intracellular)
   Genes: APECO1_4149

31. alpha-D-Glucose 6-phosphate phosphohydrolase (MNXR14892_i), EC 3.1.3.9
   H2O + alpha-D-glucose 6-phosphate(2-) <=> phosphate + alpha-D-glucose  (intracellular)
   Genes: APECO1_4149

32. Polyphosphate:D-glucose 6-phosphotransferase (MNXR14977_i), EC 2.7.1.63
   an oligophosphate + alpha-D-glucose <=> an oligophosphate + alpha-D-glucose 6-phosphate(2-)  (intracellular)
   Genes: APECO1_4149

33. Polyphosphate:D-glucose 6-phosphotransferase (MNXR14975_i), EC 2.7.1.63
   beta-D-glucose + an oligophosphate <=> an oligophosphate + beta-D-glucose 6-phosphate(2-)  (intracellular)
   Genes: APECO1_4149

34. D-glucose-6-phosphate aldose-ketose-isomerase (MNXR31472_i), EC 5.3.1.9
   beta-D-fructofuranose 6-phosphate(2-) <=> beta-D-glucose 6-phosphate(2-)  (intracellular)
   Genes: APECO1_2443

35. ATP:beta-D-glucose 6-phosphotransferase (MNXR5673_i), EC 2.7.1.1, 2.7.1.2
   H(+) + beta-D-glucose 6-phosphate(2-) + ADP <=> beta-D-glucose + ATP  (intracellular)
   Genes: APECO1_4149

36. ADP:D-glucose 6-phosphotransferase (MNXR18585_i), EC 2.7.1.147
   H(+) + AMP + beta-D-glucose 6-phosphate(2-) <=> beta-D-glucose + ADP  (intracellular)
   Genes: APECO1_4149

37. alpha-D-Glucose 6-phosphate ketol-isomerase (MNXR6501_i), EC 5.1.3.15, 5.3.1.9
   alpha-D-glucose 6-phosphate(2-) <=> beta-D-glucose 6-phosphate(2-)  (intracellular)
   Genes: APECO1_2443 or APECO1_848

38. Arbutin 6-phosphate glucohydrolase (MNXR15930_i), EC 3.2.1.86
   H2O + arbutin 6-phosphate <=> hydroquinone + beta-D-glucose 6-phosphate(2-)  (intracellular)
   Genes: APECO1_2740 or APECO1_3626 or APECO1_3810 or APECO1_650 or APECO1_803

39. Salicin 6-phosphate glucohydrolase (MNXR54928_i), EC 3.2.1.86
   H2O + salicin-6-phosphate <=> salicyl alcohol + beta-D-glucose 6-phosphate(2-)  (intracellular)
   Genes: APECO1_2740 or APECO1_3626 or APECO1_3810 or APECO1_650 or APECO1_803

40. ADP:D-glucose 6-phosphotransferase (MNXR18584_i), EC 2.7.1.147
   H(+) + AMP + alpha-D-glucose 6-phosphate(2-) <=> ADP + alpha-D-glucose  (intracellular)
   Genes: APECO1_4149

41. D-Glucose-1-phosphate:D-glucose-1-phosphate 6-phosphotransferase (MNXR35545_i), EC 2.7.1.41
   alpha-D-glucose 1,6-bisphosphate(4-) + alpha-D-glucose <=> 2 alpha-D-glucose 1-phosphate(2-)  (intracellular)
   Genes: APECO1_94

42. ADP:D-fructose-6-phosphate 1-phosphotransferase (MNXR39702_i), EC 2.7.1.146
   H(+) + AMP + D-fructofuranose 1,6-bisphosphate(4-) <=> ADP + beta-D-fructofuranose 6-phosphate(2-)  (intracellular)
   Genes: APECO1_2160 or APECO1_2544 or APECO1_2553 or APECO1_793

43. ATP:3-phospho-D-glycerate 1-phosphotransferase (MNXR4189_i), EC 2.7.2.3
   3-phosphonato-D-glyceroyl phosphate(4-) + ADP <=> 3-phospho-D-glycerate + ATP  (intracellular)
   Genes: APECO1_3607

44. Acetate:CoA ligase (AMP-forming) (MNXR453_i), EC 6.2.1.1
   diphosphate(3-) + AMP + acetyl-CoA(4-) <=> CoA + acetate + ATP  (intracellular)
   Genes: APECO1_2386

45. Acetate:CoA ligase (ADP-forming) (MNXR9724_i), EC 6.2.1.13
   CoA + acetate + ATP <=> acetyl-CoA(4-) + ADP + phosphate  (intracellular)
   Genes: APECO1_2386

Genes: APECO1_2802, APECO1_2803, APECO1_3608, APECO1_4448, APECO1_1645, APECO1_2864, APECO1_355, APECO1_614, APECO1_4104, APECO1_1871, APECO1_1906, APECO1_1907, APECO1_2702, APECO1_2703, APECO1_2781, APECO1_2782, APECO1_1869, APECO1_1870, APECO1_2408, APECO1_2404, APECO1_2850, APECO1_754, APECO1_904, APECO1_4006, APECO1_778, APECO1_3751, APECO1_1333, APECO1_1984, APECO1_2843, APECO1_567, APECO1_847, APECO1_2550, APECO1_2553, APECO1_793, APECO1_2160, APECO1_2544, APECO1_182, APECO1_3690, APECO1_4128, APECO1_704, APECO1_2443, APECO1_1376, APECO1_4149, APECO1_848, APECO1_1332, APECO1_94, APECO1_1352, APECO1_1353, APECO1_2409, APECO1_2410, APECO1_3607, APECO1_3811, APECO1_2740, APECO1_3626, APECO1_3810, APECO1_650, APECO1_803, APECO1_3061, APECO1_2511, APECO1_2386, APECO1_1270, APECO1_15, APECO1_2293, APECO1_2516, APECO1_3310, APECO1_551